Path2Models BMID000000141208: Glutathione metabolism
Organism: Salmonella heidelberg (strain SL476)
22 reactions and 30 genes.
The model assigns no subsystems; reactions are grouped by the KEGG pathway of their KEGG reaction, so a group may be only a fragment of its pathway. Arrows are two-way because the pipeline did not curate directions.

1. D-glucose-6-phosphate:NADP+ 1-oxidoreductase, EC 1.1.1.49
   H(+) + 6-O-phosphono-D-glucono-1,5-lactone + NADPH ⇌ NADP(+) + beta-D-glucose 6-phosphate(2-)  (intracellular)
   Genes: SeHA_C2100 or MetaCyc_GH9O_1280_MONOMER
   KEGG R00835, R02736

2. 6-phospho-D-gluconate:NADP+ 2-oxidoreductase (decarboxylating), EC 1.1.1.-, 1.1.1.44
   CO(2) + D-ribulose 5-phosphate(2-) + NADPH ⇌ 6-phosphonatooxy-D-gluconate + NADP(+)  (intracellular)
   Genes: SeHA_C2307 or MetaCyc_GH9O_949_MONOMER
   KEGG R01528

3. Isocitrate:NADP+ oxidoreductase (decarboxylating), EC 1.1.1.42
   CO(2) + 2-oxoglutarate + NADPH ⇌ NADP(+) + isocitrate(3-)  (intracellular)
   Genes: SeHA_C1355
   KEGG R00267

4. glutathione:NADP+ oxidoreductase, EC 1.6.4.2, 1.8.1.7
   H(+) + glutathione disulfide(2-) + NADPH ⇌ NADP(+) + 2 glutathione  (intracellular)
   Genes: SeHA_C3911 or MetaCyc_GH9O_4455_MONOMER
   KEGG R00115

5. glutathione:hydrogen-peroxide oxidoreductase, EC 1.11.1.9
   hydrogen peroxide + 2 glutathione ⇌ glutathione disulfide(2-) + 2 H2O  (intracellular)
   Genes: SeHA_C1469 or MetaCyc_GH9O_1993_MONOMER
   KEGG R00274

6. glutathione:lipid-hydroperoxide oxidoreductase, EC 1.11.1.12
   lipid + glutathione disulfide(2-) + 2 H2O ⇌ alkyl hydroperoxide + 2 glutathione  (intracellular)
   Genes: MetaCyc_GH9O_1993_MONOMER
   KEGG R03167

7. gamma-L-glutamyl-L-cysteine:glycine ligase (ADP-forming), EC 6.3.2.3
   H(+) + glutathione + ADP + phosphate ⇌ glycine + ATP + L-gamma-glutamyl-L-cysteinate(1-)  (intracellular)
   Genes: SeHA_C3334 or MetaCyc_GH9O_3850_MONOMER
   KEGG R00497

8. L-glutamate:L-cysteine gamma-ligase (ADP-forming), EC 6.3.2.2
   H(+) + L-gamma-glutamyl-L-cysteinate(1-) + ADP + phosphate ⇌ ATP + L-cysteine zwitterion + L-glutamate  (intracellular)
   Genes: SeHA_C3003 or MetaCyc_GH9O_3495_MONOMER
   KEGG R00894

9. L-cysteinylglycine dipeptidase, EC 3.4.11.1, 3.4.11.2, 3.4.11.23, 3.4.13.-, 3.4.13.18, 3.4.13.3
   H2O + L-cysteinylglycine ⇌ glycine + L-cysteine zwitterion  (intracellular)
   Genes: SeHA_C1166 or SeHA_C4882 or SeHA_C2798 or SeHA_C0357 or MetaCyc_GH9O_3279_MONOMER
   KEGG R00899

10. R04951, EC 3.4.11.1, 3.4.11.2, 3.4.11.23, 3.4.13.-
   H2O + R-S-Cysteinylglycine ⇌ S-alkyl-L-cysteine + glycine  (intracellular)
   Genes: SeHA_C1166 or SeHA_C4882 or SeHA_C2798 or SeHA_C0357
   KEGG R04951

11. (5-Glutamyl)-peptide:amino-acid 5-glutamyltransferase, EC 2.3.2.2
   H2O + R-S-Glutathione ⇌ H(+) + R-S-Cysteinylglycine + L-glutamate  (intracellular)
   Genes: SeHA_C3863
   KEGG R03916

12. glutathione gamma-glutamylaminopeptidase, EC 2.3.2.2, 3.4.11.4, 3.4.19.13
   H2O + glutathione ⇌ L-cysteinylglycine + L-glutamate  (intracellular)
   Genes: SeHA_C3863
   KEGG R00494

13. glutathione:L-amino-acid 5-glutamyltransferase, EC 2.3.2.2
   H(+) + an L-amino acid + glutathione ⇌ 5-L-glutamyl amino acid + L-cysteinylglycine  (intracellular)
   Genes: SeHA_C3863 or MetaCyc_GH9O_4401_MONOMER
   KEGG R01262

14. (5-L-Glutamyl)-L-amino-acid 5-glutamyltransferase (cyclizing), EC 2.3.2.4
   H(+) + an L-amino acid + 5-oxo-L-prolinate ⇌ 5-L-glutamyl amino acid  (intracellular)
   KEGG R03749

15. 5-oxo-L-proline amidohydrolase (ATP-hydrolysing), EC 3.5.2.9
   2 H2O + ATP + 5-oxo-L-prolinate ⇌ H(+) + ADP + L-glutamate + phosphate  (intracellular)
   KEGG R00251

16. RX:glutathione R-transferase, EC 2.5.1.18
   hexyl group + R-S-Glutathione ⇌ glutathione + RX  (intracellular)
   Genes: SeHA_C1621 or SeHA_C4611
   KEGG R03522

17. gamma-L-glutamyl-L-cysteinyl-glycine:spermidine ligase (ADP-forming), EC 6.3.1.8, 6.3.1.9
   H(+) + glutathionylspermidinium(2+) + ADP + phosphate ⇌ spermidine(3+) + ATP + glutathione  (intracellular)
   Genes: SeHA_C3386 or MetaCyc_GH9O_3911_MONOMER
   KEGG R01917

18. gamma-L-glutamyl-L-cysteinyl-glycine:spermidine amidase, EC 3.5.1.-, 3.5.1.78
   spermidine(3+) + glutathione ⇌ glutathionylspermidinium(2+) + H2O  (intracellular)
   Genes: SeHA_C3386 or MetaCyc_GH9O_3911_MONOMER
   KEGG R01918

19. S-adenosylmethioninamine:putrescine 3-aminopropyltransferase, EC 2.5.1.16
   H(+) + spermidine(3+) + 5'-S-methyl-5'-thioadenosine ⇌ putrescine + S-adenosylmethioninaminium  (intracellular)
   Genes: SeHA_C0190 or MetaCyc_GH9O_204_MONOMER
   KEGG R01920

20. S-adenosylmethioninamine:spermidine 3-aminopropyltransferase, EC 2.5.1.16, 2.5.1.22
   H(+) + 5'-S-methyl-5'-thioadenosine + spermine(4+) ⇌ spermidine(3+) + S-adenosylmethioninaminium  (intracellular)
   Genes: SeHA_C0190
   KEGG R02869

21. S-adenosylmethioninamine:cadaverine 3-aminopropyltransferase, EC 2.5.1.16
   H(+) + 5'-S-methyl-5'-thioadenosine + aminopropylcadaverine ⇌ S-adenosylmethioninaminium + cadaverine  (intracellular)
   Genes: SeHA_C0190
   KEGG R08359

22. L-ornithine carboxy-lyase (putrescine-forming), EC 4.1.1.17
   H(+) + L-ornithinium(1+) ⇌ putrescine + CO(2)  (intracellular)
   Genes: SeHA_C0822 or SeHA_C3355 or MetaCyc_GH9O_2833_MONOMER or MetaCyc_GH9O_3872_MONOMER
   KEGG R00670